A KEGG organism pathway
Organism: Corynebacterium glutamicum MB001 (Prokaryotes > Bacteria > Actinomycetota > Corynebacterium)
Projected from a reference pathway through KEGG orthologs, so not all of it need apply to this organism.

[Reaction sequence 1]
1. L-Aspartate => 4-Phospho-L-aspartate. ATP + L-Aspartate <=> ADP + 4-Phospho-L-aspartate (R00480, EC 2.7.2.4). Catalysed by aspartate kinase: lysC (cgp_0306).
2. 4-Phospho-L-aspartate => L-Aspartate 4-semialdehyde. L-Aspartate 4-semialdehyde + Orthophosphate + NADP+ <=> 4-Phospho-L-aspartate + NADPH + H+ (R02291, EC 1.2.1.11). Catalysed by aspartate-semialdehyde dehydrogenase: asd (cgp_0307).
3. L-Aspartate 4-semialdehyde => (2S,4S)-4-Hydroxy-2,3,4,5-tetrahydrodipicolinate. L-Aspartate 4-semialdehyde + Pyruvate <=> (2S,4S)-4-Hydroxy-2,3,4,5-tetrahydrodipicolinate + H2O (R10147, EC 4.3.3.7). Catalysed by 4-hydroxy-tetrahydrodipicolinate synthase: dapA (cgp_2161), nanA (cgp_2931).
4. (2S,4S)-4-Hydroxy-2,3,4,5-tetrahydrodipicolinate => 2,3,4,5-Tetrahydrodipicolinate. 2,3,4,5-Tetrahydrodipicolinate + NAD+ + H2O <=> (2S,4S)-4-Hydroxy-2,3,4,5-tetrahydrodipicolinate + NADH + H+ (R04198, EC 1.17.1.8). Catalysed by 4-hydroxy-tetrahydrodipicolinate reductase: dapB (cgp_2163). Alternatively: 2,3,4,5-Tetrahydrodipicolinate + NADP+ + H2O <=> (2S,4S)-4-Hydroxy-2,3,4,5-tetrahydrodipicolinate + NADPH + H+ (R04199, EC 1.17.1.8). Catalysed by 4-hydroxy-tetrahydrodipicolinate reductase: dapB.
5. 2,3,4,5-Tetrahydrodipicolinate => N-Succinyl-2-L-amino-6-oxoheptanedioate. Succinyl-CoA + 2,3,4,5-Tetrahydrodipicolinate + H2O <=> CoA + N-Succinyl-2-L-amino-6-oxoheptanedioate (R04365, EC 2.3.1.117). Catalysed by 2,3,4,5-tetrahydropyridine-2,6-dicarboxylate N-succinyltransferase: dapD (cgp_1256), dapD2 (cgp_1259).
6. N-Succinyl-2-L-amino-6-oxoheptanedioate <=> N-Succinyl-LL-2,6-diaminoheptanedioate. N-Succinyl-LL-2,6-diaminoheptanedioate + 2-Oxoglutarate <=> N-Succinyl-2-L-amino-6-oxoheptanedioate + L-Glutamate (R04475, EC 2.6.1.17). Catalysed by acetylornithine/N-succinyldiaminopimelate aminotransferase: argD (cgp_1583); N-succinyldiaminopimelate aminotransferase: cgp_0931.
7. N-Succinyl-LL-2,6-diaminoheptanedioate => LL-2,6-Diaminoheptanedioate. N-Succinyl-LL-2,6-diaminoheptanedioate + H2O <=> Succinate + LL-2,6-Diaminoheptanedioate (R02734, EC 3.5.1.18). Catalysed by succinyl-diaminopimelate desuccinylase: dapE (cgp_1260).
8. LL-2,6-Diaminoheptanedioate <=> meso-2,6-Diaminoheptanedioate (R02735, EC 5.1.1.7). Catalysed by diaminopimelate epimerase: cgp_2129.
9. meso-2,6-Diaminoheptanedioate => L-Lysine. meso-2,6-Diaminoheptanedioate <=> L-Lysine + CO2 (R00451, EC 4.1.1.20). Catalysed by diaminopimelate decarboxylase: lysA (cgp_1334), cgp_2343.

[Further reactions]
* L-2-Amino-6-oxoheptanedioate <=> meso-2,6-Diaminoheptanedioate. meso-2,6-Diaminoheptanedioate + NADP+ + H2O <=> L-2-Amino-6-oxoheptanedioate + Ammonia + NADPH + H+ (R02755, EC 1.4.1.16). Catalysed by diaminopimelate dehydrogenase: ddh (cgp_2900).
* meso-2,6-Diaminoheptanedioate => UDP-N-acetylmuramoyl-L-alanyl-gamma-D-glutamyl-meso-2,6-diaminopimelate. ATP + UDP-N-acetylmuramoyl-L-alanyl-D-glutamate + meso-2,6-Diaminoheptanedioate <=> ADP + Orthophosphate + UDP-N-acetylmuramoyl-L-alanyl-gamma-D-glutamyl-meso-2,6-diaminopimelate (R02788, EC 6.3.2.13). Catalysed by UDP-N-acetylmuramoyl-L-alanyl-D-glutamate--2,6-diaminopimelate ligase: murE (cgp_2374).
* UDP-N-acetylmuramoyl-L-alanyl-gamma-D-glutamyl-meso-2,6-diaminopimelate => UDP-N-acetylmuramoyl-L-alanyl-D-glutamyl-6-carboxy-L-lysyl-D-alanyl-D-alanine. ATP + UDP-N-acetylmuramoyl-L-alanyl-gamma-D-glutamyl-meso-2,6-diaminopimelate + D-Alanyl-D-alanine <=> ADP + Orthophosphate + UDP-N-acetylmuramoyl-L-alanyl-D-glutamyl-6-carboxy-L-lysyl-D-alanyl-D-alanine (R04617, EC 6.3.2.10). Catalysed by UDP-N-acetylmuramoyl-tripeptide--D-alanyl-D-alanine ligase: murF (cgp_2373).
* L-Homoserine <=> L-Aspartate 4-semialdehyde. L-Homoserine + NAD+ <=> L-Aspartate 4-semialdehyde + NADH + H+ (R01773, EC 1.1.1.3). Catalysed by homoserine dehydrogenase: hom (cgp_1337).
* L-Homoserine <=> L-Aspartate 4-semialdehyde. L-Homoserine + NADP+ <=> L-Aspartate 4-semialdehyde + NADPH + H+ (R01775, EC 1.1.1.3). Catalysed by homoserine dehydrogenase: hom.

This pathway is Lysine biosynthesis - Corynebacterium glutamicum MB001.
KEGG pathway cgm00300
Class: Metabolism > Amino acid metabolism

[Modules complete in this genome]
* Lysine biosynthesis, DAP dehydrogenase pathway, aspartate => lysine (M00526)
* Lysine biosynthesis, succinyl-DAP pathway, aspartate => lysine (M00016)
